Folate biosynthesis in Arthrobacter arilaitensis (strain DSM 16368 / CIP 108037 / JCM 13566 / Re117)
Subsystem of Path2Models BMID000000141900, a genome-scale metabolic model of Arthrobacter arilaitensis (strain DSM 16368 / CIP 108037 / JCM 13566 / Re117). It holds 25 reactions and 20 genes.
The model assigns no subsystems; reactions are grouped by the KEGG pathway of their KEGG reaction, so a group may be only a fragment of its pathway. Arrows are two-way because the pipeline did not curate directions.

reaction | equation | compartment | EC | gene rule | PMID
dihydrofolate:NAD+ oxidoreductase | H(+) + NADH(2-) + folate ⇌ dihydrofolate(2-) + NAD(+) | intracellular | 1.5.1.3 | AARI_RS12900 [AARI_23860] | -
5,6,7,8-tetrahydrofolate:NAD+ oxidoreductase | H(+) + NADH(2-) + dihydrofolate(2-) ⇌ (6S)-5,6,7,8-tetrahydrofolate + NAD(+) | intracellular | 1.5.1.3 | AARI_RS12900 [AARI_23860] | -
5,6,7,8-tetrahydrofolate:NAD+ oxidoreductase | 2 H(+) + 2 NADH(2-) + folate ⇌ (6S)-5,6,7,8-tetrahydrofolate + 2 NAD(+) | intracellular | 1.5.1.3 | AARI_RS12900 [AARI_23860] | -
5,6,7,8-tetrahydrofolate:NADP+ oxidoreductase | H(+) + dihydrofolate(2-) + NADPH ⇌ NADP(+) + (6S)-5,6,7,8-tetrahydrofolate | intracellular | 1.5.1.3 | AARI_RS12900 [AARI_23860] or MetaCyc_GI6T_2585_MONOMER | -
dihydrofolate:NADP+ oxidoreductase | H(+) + NADPH + folate ⇌ dihydrofolate(2-) + NADP(+) | intracellular | 1.5.1.3 | AARI_RS12900 [AARI_23860] | -
7,8-dihydropteroate:L-glutamate ligase (ADP-forming) | H(+) + dihydrofolate(2-) + ADP + phosphate ⇌ ATP + L-glutamate + 7,8-dihydropteroate | intracellular | 6.3.2.12, 6.3.2.17 | AARI_RS09950 [AARI_18270] or MetaCyc_GI6T_1981_MONOMER | -
2-amino-4-hydroxy-6-hydroxymethyl-7,8-dihydropteridine-diphosphate:4-aminobenzoate 2-amino-4-hydroxydihydropteridine-6-methenyltransferase | 2-Amino-4-hydroxy-6-hydroxymethyl-7,8-dihydropteridine diphosphate + 4-aminobenzoate ⇌ diphosphate(3-) + 7,8-dihydropteroate | intracellular | 2.5.1.15 | folP [AARI_00860] or folP [AARI_21170] or MetaCyc_GI6T_90_MONOMER or MetaCyc_GI6T_2294_MONOMER | -
2-amino-4-hydroxy-6-hydroxymethyl-7,8-dihydropteridine:4-aminobenzoate 2-amino-4-hydroxydihydropteridine-6-methenyltransferase | H2O + 7,8-dihydropteroate ⇌ 4-aminobenzoate + 2-amino-6-(hydroxymethyl)-7,8-dihydropteridin-4-ol | intracellular | 2.5.1.15 | folP [AARI_00860] or folP [AARI_21170] | -
ATP:2-amino-4-hydroxy-6-hydroxymethyl-7,8-dihydropteridine 6'-pyrophosphotransferase | H(+) + 2-Amino-4-hydroxy-6-hydroxymethyl-7,8-dihydropteridine diphosphate + AMP ⇌ ATP + 2-amino-6-(hydroxymethyl)-7,8-dihydropteridin-4-ol | intracellular | 2.7.6.3 | folK [AARI_00870] or MetaCyc_GI6T_91_MONOMER | -
2-amino-4-hydroxy-6-(D-erythro-1,2,3-trihydroxypropyl)-7,8-dihydropteridine glycolaldehyde-lyase | 7,8-dihydroneopterin ⇌ glycolaldehyde + 2-amino-6-(hydroxymethyl)-7,8-dihydropteridin-4-ol | intracellular | 4.1.2.25 | folK [AARI_00870] or MetaCyc_GI6T_91_MONOMER | -
4-amino-4-deoxychorismate pyruvate-lyase | H(+) + pyruvate + 4-aminobenzoate ⇌ 4-amino-4-deoxychorismate(1-) | intracellular | 4.1.3.38 | AARI_RS13700 [AARI_25450] or MetaCyc_GI6T_1873_MONOMER or MetaCyc_GI6T_2749_MONOMER | -
chorismate:L-glutamine aminotransferase | chorismate(2-) + L-glutamine zwitterion ⇌ 4-amino-4-deoxychorismate(1-) + L-glutamate | intracellular | 2.6.1.85 | AARI_RS13690 [AARI_25430] or MetaCyc_GI6T_1896_MONOMER or MetaCyc_GI6T_2747_MONOMER | -
Tetrahydrofolyl-[Glu](n):L-glutamate gamma-ligase (ADP-forming) | Tetrahydrofolyl-[Glu](n) + ATP + L-glutamate ⇌ Tetrahydrofolyl-[Glu](n) + ADP + phosphate | intracellular | 6.3.2.17 | AARI_RS09950 [AARI_18270] | -
Tetrahydrofolate:L-glutamate gamma-ligase (ADP-forming) | ATP + (6S)-5,6,7,8-tetrahydrofolate + L-glutamate ⇌ a tetrahydrofolate-glutamate + ADP + phosphate | intracellular | 6.3.2.17 | AARI_RS09950 [AARI_18270] | -
GTP 8,9-lyase (cyclic pyranopterin monophosphate-forming) | H2O + GTP ⇌ diphosphate(3-) + cyclic pyranopterin monophosphate hydrate | intracellular | 4.1.99.18 | moaC [AARI_04570] or moaA [AARI_04650] | -
R09395 | cyclic pyranopterin monophosphate hydrate + 2 a sulfur acceptor ⇌ Molybdopterin | intracellular | - | AARI_RS02720 [AARI_04610] | -
R04638 | H2O + 7,8-dihydroneopterin 3'-triphosphate(4-) ⇌ H(+) + diphosphate(3-) + 7,8-dihydroneopterin 3'-phosphate(2-) | intracellular | 3.6.1.-, 3.6.1.n4 | - | -
R04621 | phosphate + 7,8-dihydroneopterin ⇌ 7,8-dihydroneopterin 3'-phosphate(2-) + H2O | intracellular | 3.6.1.- | - | -
5,6,7,8-tetrahydrofolate:NADP+ oxidoreductase | 2 H(+) + 2 NADPH + folate ⇌ 2 NADP(+) + (6S)-5,6,7,8-tetrahydrofolate | intracellular | 1.5.1.3 | AARI_RS12900 [AARI_23860] | -
7-aminomethyl-7-carbaguanine:NADP+ oxidoreductase | 3 H(+) + 7-cyano-7-deazaguanine + 2 NADPH ⇌ 7-ammoniomethyl-7-deazaguanine + 2 NADP(+) | intracellular | 1.7.1.13 | - | -
2-Amino-4-hydroxy-6-(erythro-1,2,3-trihydroxypropyl) dihydropteridine triphosphate hydrolase | H(+) + H2O + 7,8-dihydroneopterin 3'-triphosphate(4-) ⇌ 2,5-Diamino-6-(5'-triphosphoryl-3',4'-trihydroxy-2'-oxopentyl)- amino-4-oxopyrimidine | intracellular | 3.5.4.16 | folE [AARI_00850] | -
2,5-Diaminopyrimidine nucleoside triphosphate mutase | H(+) + triaminopyrimidine triphosphate ⇌ 2,5-Diamino-6-(5'-triphosphoryl-3',4'-trihydroxy-2'-oxopentyl)- amino-4-oxopyrimidine | intracellular | 3.5.4.16 | folE [AARI_00850] | -
GTP 8,9-hydrolase | H(+) + H2O + GTP ⇌ Formamidopyrimidine nucleoside triphosphate | intracellular | 3.5.4.16 | folE [AARI_00850] | -
formamidopyrimidine nucleoside triphosphate amidohydrolase | H2O + Formamidopyrimidine nucleoside triphosphate ⇌ 2 H(+) + formate + triaminopyrimidine triphosphate | intracellular | 3.5.4.16 | folE [AARI_00850] | -
2-Amino-4-hydroxy-6-(erythro-1,2,3-trihydroxypropyl) dihydropteridine triphosphate phosphohydrolase (alkaline optimum) | 3 H2O + 7,8-dihydroneopterin 3'-triphosphate(4-) ⇌ 2 H(+) + 3 phosphate + 7,8-dihydroneopterin | intracellular | 3.1.3.1 | AARI_RS01955 [AARI_03110] | -